Path2Models BMID000000141325: Folate biosynthesis
Organism: Neosartorya fumigata (strain ATCC MYA-4609 / Af293 / CBS 101355 / FGSC A1100)
20 reactions and 15 genes.
The model assigns no subsystems; reactions are grouped by the KEGG pathway of their KEGG reaction, so a group may be only a fragment of its pathway. Arrows are two-way because the pipeline did not curate directions.

1. dihydrofolate:NAD+ oxidoreductase (MNXR14999_i), EC 1.5.1.3
   H(+) + NADH(2-) + folate <-> dihydrofolate(2-) + NAD(+)  (intracellular)
   Genes: AFUA_2G08890 or AFUA_3G06620

2. 5,6,7,8-tetrahydrofolate:NAD+ oxidoreductase (MNXR14705_i), EC 1.5.1.3
   H(+) + NADH(2-) + dihydrofolate(2-) <-> (6S)-5,6,7,8-tetrahydrofolate + NAD(+)  (intracellular)
   Genes: AFUA_2G08890 or AFUA_3G06620

3. 5,6,7,8-tetrahydrofolate:NAD+ oxidoreductase (MNXR14706_i), EC 1.5.1.3
   2 H(+) + 2 NADH(2-) + folate <-> (6S)-5,6,7,8-tetrahydrofolate + 2 NAD(+)  (intracellular)
   Genes: AFUA_2G08890 or AFUA_3G06620

4. 5,6,7,8-tetrahydrofolate:NADP+ oxidoreductase (MNXR1561_i), EC 1.5.1.3
   H(+) + dihydrofolate(2-) + NADPH <-> NADP(+) + (6S)-5,6,7,8-tetrahydrofolate  (intracellular)
   Genes: AFUA_2G08890 or AFUA_3G06620

5. dihydrofolate:NADP+ oxidoreductase (MNXR2269_i), EC 1.5.1.3
   H(+) + NADPH + folate <-> dihydrofolate(2-) + NADP(+)  (intracellular)
   Genes: AFUA_2G08890 or AFUA_3G06620

6. 7,8-dihydropteroate:L-glutamate ligase (ADP-forming) (MNXR32670_i), EC 6.3.2.12, 6.3.2.17
   H(+) + dihydrofolate(2-) + ADP + phosphate <-> ATP + L-glutamate + 7,8-dihydropteroate  (intracellular)
   Genes: AFUA_4G06740 or AFUA_4G08060 or AFUA_6G09440 or AFUA_8G04160

7. 2-amino-4-hydroxy-6-hydroxymethyl-7,8-dihydropteridine-diphosphate:4-aminobenzoate 2-amino-4-hydroxydihydropteridine-6-methenyltransferase (MNXR55231_i), EC 2.5.1.15
   2-Amino-4-hydroxy-6-hydroxymethyl-7,8-dihydropteridine diphosphate + 4-aminobenzoate <-> diphosphate(3-) + 7,8-dihydropteroate  (intracellular)
   Genes: AFUA_2G09840

8. 2-amino-4-hydroxy-6-hydroxymethyl-7,8-dihydropteridine:4-aminobenzoate 2-amino-4-hydroxydihydropteridine-6-methenyltransferase (MNXR1587_i), EC 2.5.1.15
   H2O + 7,8-dihydropteroate <-> 4-aminobenzoate + 2-amino-6-(hydroxymethyl)-7,8-dihydropteridin-4-ol  (intracellular)
   Genes: AFUA_2G09840

9. ATP:2-amino-4-hydroxy-6-hydroxymethyl-7,8-dihydropteridine 6'-pyrophosphotransferase (MNXR55638_i), EC 2.7.6.3
   H(+) + 2-Amino-4-hydroxy-6-hydroxymethyl-7,8-dihydropteridine diphosphate + AMP <-> ATP + 2-amino-6-(hydroxymethyl)-7,8-dihydropteridin-4-ol  (intracellular)
   Genes: AFUA_2G09840

10. GTP 8,9-lyase (cyclic pyranopterin monophosphate-forming) (MNXR61132_i), EC 4.1.99.18
   H2O + GTP <-> diphosphate(3-) + cyclic pyranopterin monophosphate hydrate  (intracellular)
   Genes: AFUA_1G16370 or AFUA_1G16375

11. R09395 (MNXR61133_i)
   cyclic pyranopterin monophosphate hydrate + 2 a sulfur acceptor <-> Molybdopterin  (intracellular)
   Genes: cnxH

12. chorismate:L-glutamine aminotransferase (MNXR30623_i), EC 2.6.1.85
   chorismate(2-) + L-glutamine zwitterion <-> 4-amino-4-deoxychorismate(1-) + L-glutamate  (intracellular)
   Genes: pabA

13. Tetrahydrofolyl-[Glu](n):L-glutamate gamma-ligase (ADP-forming) (MNXR36005_i), EC 6.3.2.17
   Tetrahydrofolyl-[Glu](n) + ATP + L-glutamate <-> Tetrahydrofolyl-[Glu](n) + ADP + phosphate  (intracellular)
   Genes: AFUA_4G06740 or AFUA_4G08060 or AFUA_6G09440 or AFUA_8G04160

14. Tetrahydrofolate:L-glutamate gamma-ligase (ADP-forming) (MNXR55940_i), EC 6.3.2.17
   ATP + (6S)-5,6,7,8-tetrahydrofolate + L-glutamate <-> a tetrahydrofolate-glutamate + ADP + phosphate  (intracellular)
   Genes: AFUA_4G06740 or AFUA_4G08060 or AFUA_6G09440 or AFUA_8G04160

15. 5,6,7,8-tetrahydrofolate:NADP+ oxidoreductase (MNXR14707_i), EC 1.5.1.3
   2 H(+) + 2 NADPH + folate <-> 2 NADP(+) + (6S)-5,6,7,8-tetrahydrofolate  (intracellular)
   Genes: AFUA_2G08890 or AFUA_3G06620

16. 2-Amino-4-hydroxy-6-(erythro-1,2,3-trihydroxypropyl) dihydropteridine triphosphate hydrolase (MNXR59688_i), EC 3.5.4.16
   H(+) + H2O + 7,8-dihydroneopterin 3'-triphosphate(4-) <-> 2,5-Diamino-6-(5'-triphosphoryl-3',4'-trihydroxy-2'-oxopentyl)- amino-4-oxopyrimidine  (intracellular)
   Genes: AFUA_3G13710 or AFUA_5G03140

17. 2,5-Diaminopyrimidine nucleoside triphosphate mutase (MNXR59765_i), EC 3.5.4.16
   H(+) + triaminopyrimidine triphosphate <-> 2,5-Diamino-6-(5'-triphosphoryl-3',4'-trihydroxy-2'-oxopentyl)- amino-4-oxopyrimidine  (intracellular)
   Genes: AFUA_3G13710 or AFUA_5G03140

18. GTP 8,9-hydrolase (MNXR59148_i), EC 3.5.4.16
   H(+) + H2O + GTP <-> Formamidopyrimidine nucleoside triphosphate  (intracellular)
   Genes: AFUA_3G13710 or AFUA_5G03140

19. formamidopyrimidine nucleoside triphosphate amidohydrolase (MNXR59764_i), EC 3.5.4.16
   H2O + Formamidopyrimidine nucleoside triphosphate <-> 2 H(+) + formate + triaminopyrimidine triphosphate  (intracellular)
   Genes: AFUA_3G13710 or AFUA_5G03140

20. 2-Amino-4-hydroxy-6-(erythro-1,2,3-trihydroxypropyl) dihydropteridine triphosphate phosphohydrolase (alkaline optimum) (MNXR603_i), EC 3.1.3.1
   3 H2O + 7,8-dihydroneopterin 3'-triphosphate(4-) <-> 2 H(+) + 3 phosphate + 7,8-dihydroneopterin  (intracellular)
   Genes: pho8 or AFUA_6G08710

Genes: AFUA_2G08890, AFUA_3G06620, pabA, AFUA_4G06740, AFUA_4G08060, AFUA_6G09440, AFUA_8G04160, AFUA_2G09840, AFUA_3G13710, AFUA_5G03140, pho8, AFUA_6G08710, AFUA_1G16370, AFUA_1G16375, cnxH